Magnetospirillum_magneticum_AMB (FreilichLab/Supplementary_methanogenesis): Isoquinoline alkaloid biosynthesis
Organism: Paramagnetospirillum magneticum
4 reactions and 2 genes.
The model file names no subsystems; reactions are grouped by the subsystem or pathway that their identifiers have in BiGG, VMH, KEGG or MetaCyc, so a group may be only a fragment of its pathway.

- Isocorypalmine + H+ + 2 O2 ⇌ Columbamine + 2 H2O2 in the cytosol_0. (S)-Tetrahydrocolumbamine:oxigen oxidoreductase (EC 1.3.3.8), encoded by fig_6666666_883286_peg_4112.
- H+ + 2 O2 + Tetrahydropalmatine ⇌ Palmatine + 2 H2O2 in the cytosol_0. tetrahydropalmatine:oxygen oxidoreductase (EC 1.3.3.8), encoded by fig_6666666_883286_peg_4112.
- H+ + (S)-Canadine + 2 O2 ⇌ 2 H2O2 + Berberine in the cytosol_0. (S)-Tetrahydroberberine:oxigen oxidoreductase (EC 1.3.3.8), encoded by fig_6666666_883286_peg_4112.
- (S)-Coclaurine + S-Adenosyl-L-methionine ⇌ H+ + S-Adenosyl-homocysteine + (S)-N-Methylcoclaurine in the cytosol_0. S-adenosyl-L-methionine:(S)-coclaurine-N-methyltransferase (EC 2.1.1.115, 2.1.1.140), encoded by fig_6666666_883286_peg_4587.